One subsystem of P1_G5 (Mvgnu/glyclact), a genome-scale metabolic model of an organism or community that the file does not name: 6 reactions and 13 genes.
The model file names no subsystems; reactions are grouped by the subsystem or pathway that their identifiers have in BiGG, VMH, KEGG or MetaCyc, so a group may be only a fragment of its pathway.

1. Methylglyoxal synthase, EC 4.2.3.3
   Dihydroxyacetone phosphate → Methylglyoxal + Phosphate  (cytosol)
   Genes: IMGEGHBA_04200 (can also be spontaneous)
   Rhea 17937, 17938; KEGG R01016; MetaNetX MNXR101551

2. Aldose reductase (methylglyoxal), EC 1.1.1.-
   H+ + Methylglyoxal + NADPH → Acetol cytosol + NADP+  (cytosol)
   Genes: IMGEGHBA_00413 or IMGEGHBA_02904 or IMGEGHBA_03582 or IMGEGHBA_03591 or IMGEGHBA_03753 or IMGEGHBA_03876 or IMGEGHBA_04661
   Rhea 27986, 27987; KEGG R02528; MetaNetX MNXR95788

3. D-Lactaldehyde:NAD+ 1-oxidoreductase, EC 1.1.1.78, 1.1.1.79
   H+ + Methylglyoxal + NADH → D-Lactaldehyde + NAD+  (cytosol)
   Genes: IMGEGHBA_04401
   Rhea 24528, 24529; KEGG R02527; MetaNetX MNXR101008

4. L-Lactaldehyde:NADP+ 1-oxidoreductase, EC 1.1.1.283, 1.2.1.49
   H+ + Methylglyoxal + NADPH → L-Lactaldehyde + NADP+  (cytosol)
   Genes: IMGEGHBA_03848
   Rhea 21748, 21749; KEGG R02260; MetaNetX MNXR101010

5. Lactoylglutathione lyase, EC 4.4.1.5
   Reduced glutathione + Methylglyoxal → (R)-S-Lactoylglutathione  (cytosol)
   Genes: IMGEGHBA_00338
   Rhea 19069, 19070; KEGG R02530; MetaNetX MNXR100355

6. Hydroxyacylglutathione hydrolase, EC 3.1.2.6
   H2O + (R)-S-Lactoylglutathione → Reduced glutathione + H+ + D-Lactate  (cytosol)
   Genes: IMGEGHBA_01278 or IMGEGHBA_03189
   Rhea 25245, 25246; KEGG R01736; MetaNetX MNXR100353

Genes: IMGEGHBA_00413, IMGEGHBA_02904, IMGEGHBA_03582, IMGEGHBA_03591, IMGEGHBA_03753, IMGEGHBA_03876, IMGEGHBA_04661, IMGEGHBA_01278, IMGEGHBA_03189, IMGEGHBA_04401, IMGEGHBA_03848, IMGEGHBA_00338, IMGEGHBA_04200

Subsystem: Methylglyoxal Metabolism